heme b biosynthesis I (aerobic) in an organism or community that the file does not name
Subsystem of ccme_p (ZOROLOLO/Chroococcidiopsis_GEM), a genome-scale metabolic model of an organism or community that the file does not name. It holds 8 reactions and 4 genes.

1. Uroporphyrinogen-III carboxy-lyase, EC 4.1.1.37
   4 H+ + UroporphyrinogenIII → 4 CO2 + CoproporphyrinogenIII  (cytosol)
   Genes: NZ_CP083761_1_2324

2. Coproporphyrinogen:oxygen oxidoreductase(decarboxylating), EC 1.3.3.3
   2 H+ + O2 + CoproporphyrinogenIII → 2 H2O + 2 CO2 + ProtoporphyrinogenIX  (cytosol)
   Genes: NZ_CP083761_1_1796

3. Protoporphyrinogen-IX:oxygen oxidoreductase, EC 1.3.3.4
   3 O2 + 2 ProtoporphyrinogenIX → 6 H2O + 2 Protoporphyrin  (cytosol)
   Genes: NZ_CP083761_1_428

4. protoheme ferro-lyase (protoporphyrin-forming), EC 4.98.1.1
   Fe2+ + Protoporphyrin ⇌ 2 H+ + Heme  (cytosol)
   Genes: NZ_CP083761_1_986

5. protoporphyrinogen oxidase (aerobic), EC 1.3.3.4
   1.5 O2 + ProtoporphyrinogenIX → 3 H2O + Protoporphyrin  (cytosol)
   Genes: NZ_CP083761_1_428

6. protoporphyrinogen oxidase (anaerobic), EC 1.3.3.4
   3 Fumarate + ProtoporphyrinogenIX → Protoporphyrin + 3 Succinate  (cytosol)
   Genes: NZ_CP083761_1_428

7. coproporphyrinogen oxidase, EC 1.3.3.3
   2 H+ + 2 O2 + CoproporphyrinogenIII → 2 CO2 + 2 H2O2 + ProtoporphyrinogenIX  (cytosol)
   Genes: NZ_CP083761_1_1796

8. Uroporphyrinogen I carboxy-lyase, EC 4.1.1.37
   4 H+ + UroporphyrinogenI → 4 CO2 + CoproporphyrinogenI  (cytosol)
   Genes: NZ_CP083761_1_2324